One subsystem of AGORA2 Streptococcus agalactiae GB00588, a genome-scale metabolic model of Streptococcus agalactiae GB00588, version 2.01: 8 reactions and 9 genes.

reaction | equation | compartment | EC | gene rule | PMID
2-dehydro-3-deoxy-6-phosphogalactonate aldolase | 2-Dehydro-3-deoxy-D-galactonate 6-phosphate <-> Glyceraldehyde 3-phosphate + Pyruvate | cytosol | 4.1.2.21 | SAG0331_RS115060 or WP_000358072.1 | -
Tagatose-bisphosphate aldolase | D-Tagatose 1,6-biphosphate <-> Dihydroxyacetone phosphate + Glyceraldehyde 3-phosphate | cytosol | 4.1.2.40 | SAG0331_RS118675 | -
galactose-6-phosphate isomerase | 6-Phospho-D-galactose <-> D-Tagatose 6-phosphate | cytosol | 5.3.1.26 | SAG0331_RS118660 or SAG0331_RS118665 | -
Galactokinase | ATP + D-Galactose -> ADP + D-galactopyranose 1-phosphate + H+ | cytosol | 2.7.1.6 | - | -
Galactose-1-Phosphate Uridylyltransferase | D-galactopyranose 1-phosphate + H+ + UTP <-> Diphosphate + UDP-D-galactose(2-) | cytosol | 2.7.7.10, 2.7.7.64 | SAG0331_RS114505 | -
UDPglucose 4-Epimerase | UDPglucose <-> UDP-D-galactose(2-) | cytosol | 5.1.3.2 | SAG0331_RS118700 | -
UDPglucose-Hexose-1-Phosphate Uridylyltransferase | D-galactopyranose 1-phosphate + UDPglucose <-> D-Glucose 1-phosphate + UDP-D-galactose(2-) | cytosol | 2.7.7.12 | - | -
UTP-Glucose-1-Phosphate Uridylyltransferase | D-Glucose 1-phosphate + H+ + UTP <-> Diphosphate + UDPglucose | cytosol | 2.7.7.9 | SAG0331_RS119415 or galU [WP_000868271.1] | -

Subsystem: Galactose metabolism